De Novo Triacylglycerol Biosynthesis TG(20:4(5Z,8Z,11Z,14Z)/18:3(6Z,9Z,12Z)/22:4(7Z,10Z,13Z,16Z)) (PW175121)

Organism: Rattus norvegicus
Category: Metabolic
Propagated by homology from PW025745

Description:
A triglyceride (TG, triacylglycerol, TAG, or triacylglyceride) is an ester derived from glycerol and three fatty acids. Triglycerides are the main constituents of body fat in humans and other animals, as well as vegetable fat. They are also present in the blood to enable the bidirectional transference of adipose fat and blood glucose from the liver, and are a major component of human skin oils. (Wikipedia) De novo biosynthesis of triglycerides is also known as the phosphatidic acid pathway, and it is mainly associated with the liver and adipose tissue. All membrane-localized enzymes are coloured dark green in the image. First, dihydroxyacetone phosphate (or glycerone phosphate) from glycolysis is used by the cytosolic enzyme glycerol-3-phosphate dehydrogenase [NAD(+)] to synthesize sn-glycerol 3-phosphate. Second, the mitochondrial outer membrane enzyme glycerol-3-phosphate acyltransferase esterifies an acyl-group to the sn-1 position of sn-glycerol 3-phosphate to form 1-acyl-sn-glycerol 3-phosphate (lysophosphatidic acid or LPA). The next three steps are localized to the endoplasmic reticulum membrane. The enzyme 1-acyl-sn-glycerol-3-phosphate acyltransferase converts LPA into phosphatidic acid (1,2-diacyl-sn-glycerol 3-phosphate) by esterifying an acyl-group to the sn-2 position of the glycerol backbone. Next, magnesium-dependent phosphatidate phosphatase catalyzes the conversion of phosphatidic acid into diacylglycerol. Last, the enzyme diacylglycerol O-acyltransferase synthesizes triacylglycerol from diacylglycerol and a fatty acyl-CoA.

Reactions among these elements:
1. Dihydroxyacetone phosphate + NADH => Glycerol 3-phosphate + NAD; catalysed by Glycerol-3-phosphate dehydrogenase [NAD(+)], cytoplasmic
2. Arachidonyl-CoA + Glycerol 3-phosphate => Coenzyme A + LysoPA(20:4(5Z,8Z,11Z,14Z)/0:0); catalysed by Glycerol-3-phosphate acyltransferase (Gpat2)
3. LysoPA(20:4(5Z,8Z,11Z,14Z)/0:0) + γ-Linolenoyl-CoA => Coenzyme A + PA(20:4(5Z,8Z,11Z,14Z)/18:3(6Z,9Z,12Z)); catalysed by 1-Acyl-sn-glycerol-3-phosphate acyltransferase
4. PA(20:4(5Z,8Z,11Z,14Z)/18:3(6Z,9Z,12Z)) + Water => DG(20:4(5Z,8Z,11Z,14Z)/18:3(6Z,9Z,12Z)/0:0) + Phosphate; catalysed by Phosphatidate phosphatase
5. DG(20:4(5Z,8Z,11Z,14Z)/18:3(6Z,9Z,12Z)/0:0) + Adrenoyl-CoA => TG(20:4(5Z,8Z,11Z,14Z)/18:3(6Z,9Z,12Z)/22:4(7Z,10Z,13Z,16Z)) + Coenzyme A; catalysed by Diacylglycerol O-acyltransferase

Proteins:
Glycerol-3-phosphate dehydrogenase [NAD(+)], cytoplasmic (Gpd1, Q5I0F4)

Metabolites:
Adrenoyl-CoA; Arachidonyl-CoA; Coenzyme A; DG(20:4(5Z,8Z,11Z,14Z)/18:3(6Z,9Z,12Z)/0:0); Dihydroxyacetone phosphate; Glycerol 3-phosphate; Hydrogen Ion; LysoPA(20:4(5Z,8Z,11Z,14Z)/0:0); NAD; NADH; PA(20:4(5Z,8Z,11Z,14Z)/18:3(6Z,9Z,12Z)); Phosphate; TG(20:4(5Z,8Z,11Z,14Z)/18:3(6Z,9Z,12Z)/22:4(7Z,10Z,13Z,16Z)); Water; γ-Linolenoyl-CoA